UMP biosynthesis I in Treponema bryantii NK4A124
Subsystem of Treponema_bryantii_NK4A124_[TrebryNK4A124_FD]-draft (thh32/MiMiC2), a genome-scale metabolic model of Treponema bryantii NK4A124. It holds 4 reactions and 4 genes.

reaction | equation | compartment | EC | gene rule | PMID
L-Glutamine amidohydrolase | H2O + L-Glutamine -> L-Glutamate + NH3 | cytosol | 6.3.5.5, 2.7.2.9 | (scaffold00010_14057_16834 or scaffold00012_17893_14648) and scaffold00010_12823_14007 | -
hydrogen-carbonate:L-glutamine amido-ligase (ADP-forming, carbamate-phosphorylating) | H2O + 2 ATP + L-Glutamine + H2CO3 -> 2 H+ + 2 ADP + Phosphate + L-Glutamate + Carbamoylphosphate | cytosol | 6.3.5.5, 2.7.2.9 | (scaffold00010_14057_16834 or scaffold00012_17893_14648) and scaffold00010_12823_14007 | -
Carbamoyl-phosphate:L-aspartate carbamoyltransferase | L-Aspartate + Carbamoylphosphate <-> H+ + Phosphate + N-Carbamoyl-L-aspartate | cytosol | 2.1.3.2 | scaffold00008_185127_184228 | -
rxn07456 | 2 ATP + NH3 + H2CO3 -> 2 H+ + 2 ADP + Phosphate + Carbamoylphosphate | cytosol | 6.3.5.5, 2.7.2.9 | (scaffold00010_14057_16834 or scaffold00012_17893_14648) and scaffold00010_12823_14007 | -